AlgaGEM (anvasquezre/cobrapy_pipeline): Streptomycin biosynthesis
Organism: an organism or community that the file does not name
7 reactions and 8 genes.

1. hexokinase  [SP:A8JGU7_CHLRE] (R00299_c)
   ATP_c + D-Glucose → ADP_c + D-Glucose 6-phosphate  (cytosol)
   Genes: CHLREDRAFT_21582

2. inositol-3-phosphate synthase isozyme 2 / myo-inositol-1-phosphate synthase 2 / MI-1-P synthase 2 / IPS 2 (R00840_c), EC 5.5.1.4
   Inositol 1-phosphate ⇌ D-Glucose 6-phosphate  (cytosol)
   Genes: CHLREDRAFT_188120

3. phosphoglucomutase, cytoplasmic, putative / glucose phosphomutase, putative (R00959_c), EC 5.4.2.2
   D-Glucose 1-phosphate ⇌ alpha-D-Glucose 6-phosphate_c  (cytosol)
   Genes: CHLREDRAFT_81483

4. phosphoglucomutase, cytoplasmic, putative / glucose phosphomutase, putative (R00959_p), EC 5.4.2.2
   D-Glucose 1-phosphate ⇌ alpha-D-Glucose 6-phosphate_p  (plastid)
   Genes: CHLREDRAFT_81483

5. hexokinase, putative (R01786_c), EC 2.7.1.1
   ATP_c + alpha-D-Glucose_c → ADP_c + alpha-D-Glucose 6-phosphate_c  (cytosol)
   Genes: CHLREDRAFT_21582

6. NAD-dependent epimerase/dehydratase family protein (R06513_c), EC 4.2.1.46
   dTDP-glucose ⇌ 4,6-Dideoxy-4-oxo-dTDP-D-glucose + H2O_c  (cytosol)
   Genes: CHLREDRAFT_111778 or CHLREDRAFT_158152

7. inositol-1(or 4)-monophosphatase, putative / inositol monophosphatase, putative / IMPase, putative (R01185_c), EC 3.1.3.25
   Inositol 1-phosphate + H2O_c ⇌ myo-Inositol + Orthophosphate_c  (cytosol)
   Genes: CHLREDRAFT_120462 or CHLREDRAFT_186574 or CHLREDRAFT_196939

Genes: CHLREDRAFT_21582, CHLREDRAFT_188120, CHLREDRAFT_81483, CHLREDRAFT_120462, CHLREDRAFT_186574, CHLREDRAFT_196939, CHLREDRAFT_111778, CHLREDRAFT_158152